Pathway: Fatty acid biosynthesis - Bradyrhizobium sp. SK17
KEGG pathway brk00061
Organism: Bradyrhizobium sp. SK17 (Prokaryotes > Bacteria > Alphaproteobacteria > Bradyrhizobium)
The steps and any description are KEGG's general ones. This genome's genes are matched to them by orthology.
Class: Metabolism > Lipid metabolism

[Fatty acid biosynthesis, elongation (module M00083, complete in this genome)]
1) Acetyl-[acyl-carrier protein] + Malonyl-[acyl-carrier protein] => Acetoacetyl-[acp]. Acetyl-[acyl-carrier protein] + Malonyl-[acyl-carrier protein] <=> Acetoacetyl-[acp] + CO2 + Acyl-carrier protein (R04355, EC 2.3.1.179, 2.3.1.41). Catalysed by 3-oxoacyl-[acyl-carrier-protein] synthase I: CWS35_05450; 3-oxoacyl-[acyl-carrier-protein] synthase II: fabF (CWS35_22250), CWS35_28175, CWS35_28180, fabF (CWS35_36220).
2) Acetoacetyl-[acp] <=> (3R)-3-Hydroxybutanoyl-[acyl-carrier protein]. (3R)-3-Hydroxybutanoyl-[acyl-carrier protein] + NADP+ <=> Acetoacetyl-[acp] + NADPH + H+ (R04533, EC 1.1.1.100). Catalysed by 3-oxoacyl-[acyl-carrier protein] reductase: CWS35_01855, CWS35_01860, CWS35_11210, CWS35_11755, CWS35_13800, CWS35_15840, CWS35_15845, CWS35_16600, CWS35_16735, fabG (CWS35_22240), CWS35_24865, CWS35_28280, CWS35_28320.
3) (3R)-3-Hydroxybutanoyl-[acyl-carrier protein] <=> But-2-enoyl-[acyl-carrier protein]. (3R)-3-Hydroxybutanoyl-[acyl-carrier protein] <=> But-2-enoyl-[acyl-carrier protein] + H2O (R04428, EC 4.2.1.59). Catalysed by 3-hydroxyacyl-[acyl-carrier protein] dehydratase / trans-2-decenoyl-[acyl-carrier protein] isomerase: CWS35_05455, CWS35_29865; 3-hydroxyacyl-[acyl-carrier-protein] dehydratase: fabZ (CWS35_25850), CWS35_28170.
4) But-2-enoyl-[acyl-carrier protein] <=> Butyryl-[acp]. Butyryl-[acp] + NAD+ <=> But-2-enoyl-[acyl-carrier protein] + NADH + H+ (R04429, EC 1.3.1.9). Catalysed by enoyl-[acyl-carrier protein] reductase / trans-2-enoyl-CoA reductase (NAD+): CWS35_05445.
5) Butyryl-[acp] + Malonyl-[acyl-carrier protein] => 3-Oxohexanoyl-[acp]. Butyryl-[acp] + Malonyl-[acyl-carrier protein] <=> 3-Oxohexanoyl-[acp] + CO2 + Acyl-carrier protein (R04952, EC 2.3.1.179, 2.3.1.41). Catalysed by 3-oxoacyl-[acyl-carrier-protein] synthase I: CWS35_05450; 3-oxoacyl-[acyl-carrier-protein] synthase II: fabF, CWS35_28175, CWS35_28180.
6) 3-Oxohexanoyl-[acp] <=> (3R)-3-Hydroxyhexanoyl-[acyl-carrier protein]. (3R)-3-Hydroxyhexanoyl-[acyl-carrier protein] + NADP+ <=> 3-Oxohexanoyl-[acp] + NADPH + H+ (R04953, EC 1.1.1.100). Catalysed by 3-oxoacyl-[acyl-carrier protein] reductase: CWS35_01855, CWS35_01860, CWS35_11210, CWS35_11755, CWS35_13800, CWS35_15840, CWS35_15845, CWS35_16600, CWS35_16735, fabG, CWS35_24865, CWS35_28280, CWS35_28320.
7) (3R)-3-Hydroxyhexanoyl-[acyl-carrier protein] <=> trans-Hex-2-enoyl-[acp]. (3R)-3-Hydroxyhexanoyl-[acyl-carrier protein] <=> trans-Hex-2-enoyl-[acp] + H2O (R04954, EC 4.2.1.59). Catalysed by 3-hydroxyacyl-[acyl-carrier protein] dehydratase / trans-2-decenoyl-[acyl-carrier protein] isomerase: CWS35_05455, CWS35_29865; 3-hydroxyacyl-[acyl-carrier-protein] dehydratase: fabZ, CWS35_28170.
8) trans-Hex-2-enoyl-[acp] <=> Hexanoyl-[acp]. Hexanoyl-[acp] + NAD+ <=> trans-Hex-2-enoyl-[acp] + NADH + H+ (R04955, EC 1.3.1.9). Catalysed by enoyl-[acyl-carrier protein] reductase / trans-2-enoyl-CoA reductase (NAD+): CWS35_05445.
9) Hexanoyl-[acp] + Malonyl-[acyl-carrier protein] => 3-Oxooctanoyl-[acp]. Hexanoyl-[acp] + Malonyl-[acyl-carrier protein] <=> 3-Oxooctanoyl-[acp] + CO2 + Acyl-carrier protein (R04957, EC 2.3.1.179, 2.3.1.41). Catalysed by 3-oxoacyl-[acyl-carrier-protein] synthase I: CWS35_05450; 3-oxoacyl-[acyl-carrier-protein] synthase II: fabF, CWS35_28175, CWS35_28180.
10) 3-Oxooctanoyl-[acp] <=> (3R)-3-Hydroxyoctanoyl-[acyl-carrier protein]. (3R)-3-Hydroxyoctanoyl-[acyl-carrier protein] + NADP+ <=> 3-Oxooctanoyl-[acp] + NADPH + H+ (R04536, EC 1.1.1.100). Catalysed by 3-oxoacyl-[acyl-carrier protein] reductase: CWS35_01855, CWS35_01860, CWS35_11210, CWS35_11755, CWS35_13800, CWS35_15840, CWS35_15845, CWS35_16600, CWS35_16735, fabG, CWS35_24865, CWS35_28280, CWS35_28320.
11) (3R)-3-Hydroxyoctanoyl-[acyl-carrier protein] <=> trans-Oct-2-enoyl-[acp]. (3R)-3-Hydroxyoctanoyl-[acyl-carrier protein] <=> trans-Oct-2-enoyl-[acp] + H2O (R04537, EC 4.2.1.59). Catalysed by 3-hydroxyacyl-[acyl-carrier protein] dehydratase / trans-2-decenoyl-[acyl-carrier protein] isomerase: CWS35_05455, CWS35_29865; 3-hydroxyacyl-[acyl-carrier-protein] dehydratase: fabZ, CWS35_28170.
12) trans-Oct-2-enoyl-[acp] <=> Octanoyl-[acp]. Octanoyl-[acp] + NAD+ <=> trans-Oct-2-enoyl-[acp] + NADH + H+ (R04958, EC 1.3.1.9). Catalysed by enoyl-[acyl-carrier protein] reductase / trans-2-enoyl-CoA reductase (NAD+): CWS35_05445.
13) Octanoyl-[acp] + Malonyl-[acyl-carrier protein] => 3-Oxodecanoyl-[acp]. Octanoyl-[acp] + Malonyl-[acyl-carrier protein] <=> 3-Oxodecanoyl-[acp] + CO2 + Acyl-carrier protein (R04960, EC 2.3.1.179, 2.3.1.41). Catalysed by 3-oxoacyl-[acyl-carrier-protein] synthase I: CWS35_05450; 3-oxoacyl-[acyl-carrier-protein] synthase II: fabF, CWS35_28175, CWS35_28180.
14) 3-Oxodecanoyl-[acp] <=> (3R)-3-Hydroxydecanoyl-[acyl-carrier protein]. (3R)-3-Hydroxydecanoyl-[acyl-carrier protein] + NADP+ <=> 3-Oxodecanoyl-[acp] + NADPH (R04534, EC 1.1.1.100). Catalysed by 3-oxoacyl-[acyl-carrier protein] reductase: CWS35_01855, CWS35_01860, CWS35_11210, CWS35_11755, CWS35_13800, CWS35_15840, CWS35_15845, CWS35_16600, CWS35_16735, fabG, CWS35_24865, CWS35_28280, CWS35_28320.
15) (3R)-3-Hydroxydecanoyl-[acyl-carrier protein] <=> trans-Dec-2-enoyl-[acp]. (3R)-3-Hydroxydecanoyl-[acyl-carrier protein] <=> trans-Dec-2-enoyl-[acp] + H2O (R04535, EC 4.2.1.59). Catalysed by 3-hydroxyacyl-[acyl-carrier protein] dehydratase / trans-2-decenoyl-[acyl-carrier protein] isomerase: CWS35_05455, CWS35_29865; 3-hydroxyacyl-[acyl-carrier-protein] dehydratase: fabZ, CWS35_28170.
16) trans-Dec-2-enoyl-[acp] <=> Decanoyl-[acp]. Decanoyl-[acp] + NAD+ <=> trans-Dec-2-enoyl-[acp] + NADH + H+ (R04961, EC 1.3.1.9). Catalysed by enoyl-[acyl-carrier protein] reductase / trans-2-enoyl-CoA reductase (NAD+): CWS35_05445.
17) Decanoyl-[acp] + Malonyl-[acyl-carrier protein] => 3-Oxododecanoyl-[acp]. Decanoyl-[acp] + Malonyl-[acyl-carrier protein] <=> 3-Oxododecanoyl-[acp] + CO2 + Acyl-carrier protein (R04963, EC 2.3.1.179, 2.3.1.41). Catalysed by 3-oxoacyl-[acyl-carrier-protein] synthase I: CWS35_05450; 3-oxoacyl-[acyl-carrier-protein] synthase II: fabF, CWS35_28175, CWS35_28180.
18) 3-Oxododecanoyl-[acp] <=> (3R)-3-Hydroxydodecanoyl-[acyl-carrier protein]. (3R)-3-Hydroxydodecanoyl-[acyl-carrier protein] + NADP+ <=> 3-Oxododecanoyl-[acp] + NADPH + H+ (R04964, EC 1.1.1.100). Catalysed by 3-oxoacyl-[acyl-carrier protein] reductase: CWS35_01855, CWS35_01860, CWS35_11210, CWS35_11755, CWS35_13800, CWS35_15840, CWS35_15845, CWS35_16600, CWS35_16735, fabG, CWS35_24865, CWS35_28280, CWS35_28320.
19) (3R)-3-Hydroxydodecanoyl-[acyl-carrier protein] <=> trans-Dodec-2-enoyl-[acp]. (3R)-3-Hydroxydodecanoyl-[acyl-carrier protein] <=> trans-Dodec-2-enoyl-[acp] + H2O (R04965, EC 4.2.1.59). Catalysed by 3-hydroxyacyl-[acyl-carrier protein] dehydratase / trans-2-decenoyl-[acyl-carrier protein] isomerase: CWS35_05455, CWS35_29865; 3-hydroxyacyl-[acyl-carrier-protein] dehydratase: fabZ, CWS35_28170.
20) trans-Dodec-2-enoyl-[acp] <=> Dodecanoyl-[acyl-carrier protein]. Dodecanoyl-[acyl-carrier protein] + NAD+ <=> trans-Dodec-2-enoyl-[acp] + NADH + H+ (R04724, EC 1.3.1.9). Catalysed by enoyl-[acyl-carrier protein] reductase / trans-2-enoyl-CoA reductase (NAD+): CWS35_05445.
21) Dodecanoyl-[acyl-carrier protein] + Malonyl-[acyl-carrier protein] => 3-Oxotetradecanoyl-[acp]. Dodecanoyl-[acyl-carrier protein] + Malonyl-[acyl-carrier protein] <=> 3-Oxotetradecanoyl-[acp] + CO2 + Acyl-carrier protein (R04726, EC 2.3.1.179, 2.3.1.41). Catalysed by 3-oxoacyl-[acyl-carrier-protein] synthase I: CWS35_05450; 3-oxoacyl-[acyl-carrier-protein] synthase II: fabF, CWS35_28175, CWS35_28180.
22) 3-Oxotetradecanoyl-[acp] <=> (3R)-3-Hydroxytetradecanoyl-[acyl-carrier protein]. (3R)-3-Hydroxytetradecanoyl-[acyl-carrier protein] + NADP+ <=> 3-Oxotetradecanoyl-[acp] + NADPH + H+ (R04566, EC 1.1.1.100). Catalysed by 3-oxoacyl-[acyl-carrier protein] reductase: CWS35_01855, CWS35_01860, CWS35_11210, CWS35_11755, CWS35_13800, CWS35_15840, CWS35_15845, CWS35_16600, CWS35_16735, fabG, CWS35_24865, CWS35_28280, CWS35_28320.
23) (3R)-3-Hydroxytetradecanoyl-[acyl-carrier protein] <=> trans-Tetradec-2-enoyl-[acp]. (3R)-3-Hydroxytetradecanoyl-[acyl-carrier protein] <=> trans-Tetradec-2-enoyl-[acp] + H2O (R04568, EC 4.2.1.59). Catalysed by 3-hydroxyacyl-[acyl-carrier protein] dehydratase / trans-2-decenoyl-[acyl-carrier protein] isomerase: CWS35_05455, CWS35_29865; 3-hydroxyacyl-[acyl-carrier-protein] dehydratase: fabZ, CWS35_28170.
24) trans-Tetradec-2-enoyl-[acp] <=> Tetradecanoyl-[acp]. Tetradecanoyl-[acp] + NAD+ <=> trans-Tetradec-2-enoyl-[acp] + NADH + H+ (R04966, EC 1.3.1.9). Catalysed by enoyl-[acyl-carrier protein] reductase / trans-2-enoyl-CoA reductase (NAD+): CWS35_05445.
25) Tetradecanoyl-[acp] + Malonyl-[acyl-carrier protein] => 3-Oxohexadecanoyl-[acp]. Tetradecanoyl-[acp] + Malonyl-[acyl-carrier protein] <=> 3-Oxohexadecanoyl-[acp] + CO2 + Acyl-carrier protein (R04968, EC 2.3.1.179, 2.3.1.41). Catalysed by 3-oxoacyl-[acyl-carrier-protein] synthase I: CWS35_05450; 3-oxoacyl-[acyl-carrier-protein] synthase II: fabF, CWS35_28175, CWS35_28180.
26) 3-Oxohexadecanoyl-[acp] <=> (3R)-3-Hydroxypalmitoyl-[acyl-carrier protein]. (3R)-3-Hydroxypalmitoyl-[acyl-carrier protein] + NADP+ <=> 3-Oxohexadecanoyl-[acp] + NADPH + H+ (R04543, EC 1.1.1.100). Catalysed by 3-oxoacyl-[acyl-carrier protein] reductase: CWS35_01855, CWS35_01860, CWS35_11210, CWS35_11755, CWS35_13800, CWS35_15840, CWS35_15845, CWS35_16600, CWS35_16735, fabG, CWS35_24865, CWS35_28280, CWS35_28320.
27) (3R)-3-Hydroxypalmitoyl-[acyl-carrier protein] <=> trans-Hexadec-2-enoyl-[acp]. (3R)-3-Hydroxypalmitoyl-[acyl-carrier protein] <=> trans-Hexadec-2-enoyl-[acp] + H2O (R04544, EC 4.2.1.59). Catalysed by 3-hydroxyacyl-[acyl-carrier protein] dehydratase / trans-2-decenoyl-[acyl-carrier protein] isomerase: CWS35_05455, CWS35_29865; 3-hydroxyacyl-[acyl-carrier-protein] dehydratase: fabZ, CWS35_28170.
28) trans-Hexadec-2-enoyl-[acp] <=> Hexadecanoyl-[acp]. Hexadecanoyl-[acp] + NAD+ <=> trans-Hexadec-2-enoyl-[acp] + NADH + H+ (R04969, EC 1.3.1.9). Catalysed by enoyl-[acyl-carrier protein] reductase / trans-2-enoyl-CoA reductase (NAD+): CWS35_05445.

[Fatty acid biosynthesis, initiation (module M00082, complete in this genome)]
1) Acetyl-CoA <=> Malonyl-CoA. ATP + Acetyl-CoA + HCO3- <=> ADP + Orthophosphate + Malonyl-CoA (R00742, EC 6.4.1.2). Catalysed by acetyl-CoA carboxylase, biotin carboxylase subunit: accC (CWS35_23050); acetyl-CoA carboxylase carboxyl transferase subunit alpha: CWS35_04185; acetyl-CoA carboxylase carboxyl transferase subunit beta: CWS35_05595; acetyl-CoA carboxylase biotin carboxyl carrier protein: accB (CWS35_23055).
2) Malonyl-CoA => Malonyl-[acyl-carrier protein]. Malonyl-CoA + Acyl-carrier protein <=> CoA + Malonyl-[acyl-carrier protein] (R01626, EC 2.3.1.39). Catalysed by [acyl-carrier-protein] S-malonyltransferase: fabD (CWS35_22235).
3) From the substrate of step 1: Acetyl-CoA => Acetyl-[acyl-carrier protein]. Reaction R01624. No gene is listed for this step.
4) Acetyl-[acyl-carrier protein] + Malonyl-[acyl-carrier protein] => Acetoacetyl-[acp]. Reaction R04355 (CWS35_05450, fabF, CWS35_28175, CWS35_28180), as in step 1 of module M00083.
- Alternative to steps 3-4: Acetyl-CoA + Malonyl-[acyl-carrier protein] => Acetoacetyl-[acp]. Acetyl-CoA + Malonyl-[acyl-carrier protein] <=> Acetoacetyl-[acp] + CoA + CO2 (R10707, EC 2.3.1.180). Catalysed by 3-oxoacyl-[acyl-carrier-protein] synthase III: CWS35_26575.

[Further reactions]
- Hexadecanoic acid => Palmitoyl-CoA. ATP + Hexadecanoic acid + CoA <=> AMP + Palmitoyl-CoA + Diphosphate (R01280, EC 6.2.1.3). Catalysed by long-chain-fatty-acid---CoA ligase: CWS35_01520, pimA (CWS35_02875), CWS35_03380, CWS35_08875, CWS35_08920, CWS35_10780, CWS35_13805, CWS35_14925, CWS35_14965, CWS35_16055, CWS35_17995, CWS35_27890, CWS35_28305, CWS35_31715, CWS35_35930.
- Acyl-[acyl-carrier protein] + Malonyl-[acyl-carrier protein] => 3-Oxoacyl-[acyl-carrier protein]. Acyl-[acyl-carrier protein] + Malonyl-[acyl-carrier protein] <=> 3-Oxoacyl-[acyl-carrier protein] + CO2 + Acyl-carrier protein (R02768, EC 2.3.1.179, 2.3.1.41). Catalysed by 3-oxoacyl-[acyl-carrier-protein] synthase I: CWS35_05450; 3-oxoacyl-[acyl-carrier-protein] synthase II: fabF, CWS35_28175, CWS35_28180.
- 3-Oxoacyl-[acyl-carrier protein] <=> (3R)-3-Hydroxyacyl-[acyl-carrier protein]. (3R)-3-Hydroxyacyl-[acyl-carrier protein] + NADP+ <=> 3-Oxoacyl-[acyl-carrier protein] + NADPH + H+ (R02767, EC 1.1.1.100). Catalysed by 3-oxoacyl-[acyl-carrier protein] reductase: CWS35_01855, CWS35_01860, CWS35_11210, CWS35_11755, CWS35_13800, CWS35_15840, CWS35_15845, CWS35_16600, CWS35_16735, fabG, CWS35_24865, CWS35_28280, CWS35_28320.
- (3R)-3-Hydroxyacyl-[acyl-carrier protein] <=> trans-2,3-Dehydroacyl-[acyl-carrier protein]. (3R)-3-Hydroxyacyl-[acyl-carrier protein] <=> trans-2,3-Dehydroacyl-[acyl-carrier protein] + H2O (R10208, EC 4.2.1.59). Catalysed by 3-hydroxyacyl-[acyl-carrier protein] dehydratase / trans-2-decenoyl-[acyl-carrier protein] isomerase: CWS35_05455, CWS35_29865; 3-hydroxyacyl-[acyl-carrier-protein] dehydratase: fabZ, CWS35_28170.
- trans-2,3-Dehydroacyl-[acyl-carrier protein] <=> Acyl-[acyl-carrier protein]. Acyl-[acyl-carrier protein] + NAD+ <=> trans-2,3-Dehydroacyl-[acyl-carrier protein] + NADH + H+ (R01403, EC 1.3.1.9). Catalysed by enoyl-[acyl-carrier protein] reductase / trans-2-enoyl-CoA reductase (NAD+): CWS35_05445.
- Hexadecanoyl-[acp] + Malonyl-[acyl-carrier protein] => 3-Oxostearoyl-[acp]. Hexadecanoyl-[acp] + Malonyl-[acyl-carrier protein] <=> 3-Oxostearoyl-[acp] + Acyl-carrier protein + CO2 (R07762, EC 2.3.1.179, 2.3.1.41). Catalysed by 3-oxoacyl-[acyl-carrier-protein] synthase I: CWS35_05450; 3-oxoacyl-[acyl-carrier-protein] synthase II: fabF, CWS35_28175, CWS35_28180.
- 3-Oxostearoyl-[acp] <=> (3R)-3-Hydroxyoctadecanoyl-[acyl-carrier protein]. 3-Oxostearoyl-[acp] + NADPH + H+ <=> (3R)-3-Hydroxyoctadecanoyl-[acyl-carrier protein] + NADP+ (R07763, EC 1.1.1.100). Catalysed by 3-oxoacyl-[acyl-carrier protein] reductase: CWS35_01855, CWS35_01860, CWS35_11210, CWS35_11755, CWS35_13800, CWS35_15840, CWS35_15845, CWS35_16600, CWS35_16735, fabG, CWS35_24865, CWS35_28280, CWS35_28320.
- (3R)-3-Hydroxyoctadecanoyl-[acyl-carrier protein] <=> (2E)-Octadecenoyl-[acp]. (3R)-3-Hydroxyoctadecanoyl-[acyl-carrier protein] <=> (2E)-Octadecenoyl-[acp] + H2O (R07764, EC 2.3.1.-, 4.2.1.-). Catalysed by 3-hydroxyacyl-[acyl-carrier-protein] dehydratase: fabZ, CWS35_28170.
- trans-Dec-2-enoyl-[acp] <=> cis-Dec-3-enoyl-[acp] (R07639, EC 5.3.3.14). Catalysed by 3-hydroxyacyl-[acyl-carrier protein] dehydratase / trans-2-decenoyl-[acyl-carrier protein] isomerase: CWS35_05455, CWS35_29865.
- Long-chain fatty acid => Long-chain acyl-CoA. ATP + Long-chain fatty acid + CoA <=> AMP + Diphosphate + Long-chain acyl-CoA (R00390, EC 6.2.1.3). Catalysed by long-chain-fatty-acid---CoA ligase: CWS35_01520, pimA, CWS35_03380, CWS35_08875, CWS35_08920, CWS35_10780, CWS35_13805, CWS35_14925, CWS35_14965, CWS35_16055, CWS35_17995, CWS35_27890, CWS35_28305, CWS35_31715, CWS35_35930.

[Other genes on the map]
- CWS35_22245: acyl carrier protein [K02078]

[Compounds on the reference map, across all species]
Acetyl-CoA; Malonyl-CoA; Palmitoyl-CoA; Acyl-[acyl-carrier protein]; Acyl-carrier protein; Hexadecanoic acid; Malonate; Long-chain fatty acid; 3-Oxoacyl-[acyl-carrier protein]; trans-2,3-Dehydroacyl-[acyl-carrier protein]; (9Z)-Octadecenoic acid; Oleoyl-[acyl-carrier protein]; Malonyl-[acyl-carrier protein]; (3R)-3-Hydroxyacyl-[acyl-carrier protein]; Octadecanoic acid; Decanoic acid; Dodecanoic acid; Long-chain acyl-CoA; Acetyl-[acyl-carrier protein]; Octadecanoyl-[acyl-carrier protein]; cis-Dec-3-enoyl-[acp]; But-2-enoyl-[acyl-carrier protein]; (3R)-3-Hydroxybutanoyl-[acyl-carrier protein]; (3R)-3-Hydroxydecanoyl-[acyl-carrier protein]; (3R)-3-Hydroxyoctanoyl-[acyl-carrier protein]; (3R)-3-Hydroxypalmitoyl-[acyl-carrier protein]; (3R)-3-Hydroxytetradecanoyl-[acyl-carrier protein]; Dodecanoyl-[acyl-carrier protein]; Acetoacetyl-[acp]; Butyryl-[acp]; 3-Oxohexanoyl-[acp]; (3R)-3-Hydroxyhexanoyl-[acyl-carrier protein]; trans-Hex-2-enoyl-[acp]; Hexanoyl-[acp]; 3-Oxooctanoyl-[acp]; trans-Oct-2-enoyl-[acp]; Octanoyl-[acp]; 3-Oxodecanoyl-[acp]; trans-Dec-2-enoyl-[acp]; Decanoyl-[acp]; 3-Oxododecanoyl-[acp]; (3R)-3-Hydroxydodecanoyl-[acyl-carrier protein]; trans-Dodec-2-enoyl-[acp]; 3-Oxotetradecanoyl-[acp]; trans-Tetradec-2-enoyl-[acp]; Tetradecanoyl-[acp]; 3-Oxohexadecanoyl-[acp]; trans-Hexadec-2-enoyl-[acp]; Hexadecanoyl-[acp]; Octanoic acid; Tetradecanoic acid; (9Z)-Hexadecenoic acid; 3-Oxostearoyl-[acp]; (3R)-3-Hydroxyoctadecanoyl-[acyl-carrier protein]; (2E)-Octadecenoyl-[acp]; Hexadecenoyl-[acyl-carrier protein]; Long-chain acyl-[acyl-carrier protein]; n-7 Unsaturated acyl-[acyl-carrier protein]

[Modules complete in this genome]
- beta-Oxidation, acyl-CoA synthesis (M00086)
- Fatty acid biosynthesis, initiation (M00082)
- Fatty acid biosynthesis, elongation (M00083)

[Related pathways]
- Citrate cycle (TCA cycle); Fatty acid degradation; beta-Alanine metabolism; Glycerolipid metabolism; Glycerophospholipid metabolism; Pyruvate metabolism; Lipoic acid metabolism
